One subsystem of B_vulgatus_HM_720 (behzadk/ParaGEM), a genome-scale metabolic model of an organism or community that the file does not name: 5 reactions and 6 genes.
The model file names no subsystems; reactions are grouped by the subsystem or pathway that their identifiers have in BiGG, VMH, KEGG or MetaCyc, so a group may be only a fragment of its pathway.

reaction | equation | compartment | EC | gene rule | PMID
Lacaldehyde reductase (R-propane-1,2-diol forming) | H+ + D-Lactaldehyde + NADH <-> (R)-Propane-1,2-diol + NAD+ | cytosol | 1.1.1.77 | EIY79560_1 | -
Methylglyoxal synthase | Dihydroxyacetone phosphate -> Methylglyoxal + Phosphate | cytosol | 4.2.3.3 | EIY73645_1 or EIY76479_1 (can also be spontaneous) | -
Aldose reductase (methylglyoxal) | H+ + Methylglyoxal + NADPH -> Acetol + NADP+ | cytosol | 1.1.1.- | EIY78607_1 | -
Lactoylglutathione lyase | Reduced glutathione + Methylglyoxal -> (R)-S-Lactoylglutathione | cytosol | 4.4.1.5 | EIY83552_1 | -
Hydroxyacylglutathione hydrolase | H2O + (R)-S-Lactoylglutathione -> Reduced glutathione + H+ + D-Lactate | cytosol | 3.1.2.6 | EIY83472_1 | -

Genes: EIY78607_1, EIY83472_1, EIY79560_1, EIY83552_1, EIY73645_1, EIY76479_1

Subsystem: Methylglyoxal Metabolism